Atrazine degradation in Lactobacillus sp. UMNPBX4
Subsystem of Lactobacillus sp. UMNPBX4 (Tjmoutinho/Lactobacillus), a genome-scale metabolic model of Lactobacillus sp. UMNPBX4. It holds 4 reactions and 3 genes.
The model file names no subsystems; reactions are grouped by the subsystem or pathway that their identifiers have in BiGG, VMH, KEGG or MetaCyc, so a group may be only a fragment of its pathway.

1. rxn04779 (rxn04779_c), EC 3.5.4.-
   H2O + H+ + Cyromazine <=> NH3 + N-Cyclopropylammeline  (cytosol)
   Genes: 2042043_._3_._peg_._833

2. rxn04780 (rxn04780_c), EC 3.5.4.-
   H2O + H+ + N-Cyclopropylammeline <=> NH3 + N-Cyclopropylammelide  (cytosol)
   Genes: 2042043_._3_._peg_._833

3. rxn04781 (rxn04781_c), EC 3.5.4.-
   H2O + H+ + N-Cyclopropylammelide <=> Cyanuric acid + Cyclopropylamine  (cytosol)
   Genes: 2042043_._3_._peg_._833

4. biuret amidohydrolase (rxn03849_c), EC 3.5.1.84
   H2O + Biuret <=> NH3 + Allophanate  (cytosol)
   Genes: 2042043_._3_._peg_._1459 or 2042043_._3_._peg_._2001